AGORA2 Streptococcus mutans M230, a genome-scale metabolic model of Streptococcus mutans M230: subsystems with one or two reactions

Benzoate degradation
1. 4-oxalocrotonate tautomerase (2HMCOXT), EC 5.3.2.6
   2-Hydroxymuconate ⇌ 4-Oxalocrotonate  (cytosol)
   Genes: SMU108_RS08245
2. 4-carboxymuconolactone decarboxylase (CMLDC), EC 4.1.1.44
   2-Carboxy-2,5-dihydro-5-oxofuran-2-acetate + H+ → 5-Oxo-4,5-dihydrofuran-2-acetate + CO2  (cytosol)
   Genes: SMU108_RS08535 or WP_002269633.1

Zeatin biosynthesis
1. 2-Isopentenyl-diphosphate:ATP delta2-isopentenyltransferase (2IPDPIPT)
   ATP + Dimethylallyl diphosphate + H+ ⇌ Isopentenyladenosine-5-triphosphate + Diphosphate  (cytosol)
   Genes: SMU108_RS04190 or WP_002269566.1
2. 2-Isopentenyl-diphosphate:ADP delta2-isopentenyltransferase (IPDPIPT)
   ADP + Dimethylallyl diphosphate + H+ ⇌ Isopnetenyladenosine-5-diphosphate + Diphosphate  (cytosol)
   Genes: SMU108_RS04190 or WP_002269566.1

Steroid metabolism
1. Acetyl-CoA:cortisol O-acetyltransferase (ACCOACORAT)
   Acetyl-CoA + cortisol ⇌ CoA + Hydrocortisone acetate  (cytosol)
   Genes: WP_002265713.1

Biotin metabolism
1. biotin-carboxyl-carrier-protein:carbon-dioxide ligase (ADP-forming) (BTNCLi)
   Holocarboxylase (biotin covalent bound to Lys residue of apoC) + ATP + Bicarbonate → ADP + Carboxybiotin-carboxyl-carrier protein + H+ + phosphate  (cytosol)
   Genes: (unknown gene and SMU108_RS08830 and SMU108_RS02520 and SMU108_RS02510) or WP_002269362.1

Atrazine degradation
1. biuret amidohydrolase (BUAMDH)
   Biuret + H2O ⇌ Allophanate + Ammonium  (cytosol)
   Genes: SMU108_RS07690 or WP_002263599.1
2. Biuret amidohydrolase (BURTADH)
   Biuret + H2O + H+ ⇌ CO2 + Ammonium + Urea  (cytosol)
   Genes: WP_002263599.1 or SMU108_RS07690

Aminobenzoate degradation
1. Acylamide aminohydrolase (BZAMAH), EC 3.5.1.4
   Benzamide + H2O → benzoate + Ammonium  (cytosol)
   Genes: SMU108_RS05540

C5-branched dibasic acid metabolism
1. (3S)-citryl-CoA oxaloacetate-lyase (acetyl-CoA-forming) (CCOAOAAL)
   (3S)-Citryl-CoA ⇌ Acetyl-CoA + H+ + Oxaloacetate  (cytosol)
   Genes: WP_002269666.1
2. methyloxaloacetate carboxy-lyase (2-oxobutanoate-forming) (MOACL)
   2-Oxobutanoate + CO2 ⇌ H+ + Methyloxaloacetate  (cytosol)
   Genes: SMU108_RS04330 or WP_002277988.1

Toluene degradation
1. 4-Carboxymethyl-4-methylbut-2-en-1,4-olide methylmutase (CMMBMM)
   4-Methylmuconolactone ⇌ 3-Methylmuconolactone  (cytosol)
   Genes: WP_002269361.1

Methane metabolism
1. formaldehyde dehydrogenase (FALDH2), EC 1.1.1, 1.1.1.284
   hydroxymethylglutathione + NAD+ ⇌ S-formylglutathionate(1-) + H+ + NADH  (cytosol)
   Genes: WP_002263486.1 or SMU108_RS00665
2. S-(hydroxymethyl)glutathione:NADP+ oxidoreductase (SHMGTyOX), EC 1.1.1.284
   S-(hydroxymethyl)glutathione(1-) + NADP+ ⇌ S-formylglutathionate(1-) + H+ + NADPH  (cytosol)
   Genes: SMU108_RS00665 or WP_002263486.1

Bile acid metabolism
1. Glycodeoxycholate hydrolysis by bile salt hydrolase (EC 3.5.1.24) (GDCABSHe)
   Glycodeoxycholic Acid + H2O → deoxycholic acid + Glycine + H+  (extracellular space)
   Genes: I6L88_RS05615 [WP_002266079.1] or SMU108_RS08545 or WP_002269227.1
2. Taurodeoxycholate hydrolysis by bile salt hydrolase (EC 3.5.1.24) (TDCABSHe)
   H2O + Taurodeoxycholic acid → deoxycholic acid + Taurine  (extracellular space)
   Genes: WP_002269227.1 or I6L88_RS05615 [WP_002266079.1] or SMU108_RS08545

tRNA Charging
1. glutamyl-tRNA reductase (GLUTRR), EC 1.2.1.70
   L-Glutamyl-tRNA(Glu) + H+ + NADPH → L-Glutamate 1-semialdehyde + NADP+ + tRNA (Glu)  (cytosol)
2. Glutamyl-tRNA synthetase (GLUTRS), EC 6.1.1.17
   ATP + L-glutamate + tRNA (Glu) → AMP + L-Glutamyl-tRNA(Glu) + Diphosphate  (cytosol)
   Genes: SMU108_RS08405

Biosynthesis of siderophore group nonribosomal peptides
1. isochorismatase (ICHORT), EC 3.3.2.1
   H2O + Isochorismate → 2,3-Dihydro-2,3-dihydroxybenzoate + Pyruvate  (cytosol)
   Genes: I6L88_RS00675 [WP_002263473.1] or SMU108_RS00550

Lipopolysaccharide biosynthesis
1. 3-deoxy-manno-octulosonate cytidylyltransferase (KDOCT2), EC 2.7.7.38
   CTP + 3-Deoxy-D-manno-2-octulosonate → CMP-3-deoxy-D-manno-octulosonate + Diphosphate  (cytosol)
   Genes: SMU108_RS02930 or WP_002269647.1
2. dTDP-4-dehydrorhamnose reductase, reversible (TDPDRRr), EC 1.1.1.133
   dTDP-4-dehydro-6-deoxy-L-mannose(2-) + H+ + NADPH ⇌ dTDP-L-rhamnose + NADP+  (cytosol)
   Genes: SMU108_RS04535 or SMU108_RS04535

Histone phosphorylation
1. [Protein]-L-serine epimerase (LSERE)
   Protein serine ⇌ [Protein]-D-serine  (cytosol)
   Genes: WP_002262556.1 or SMU108_RS02600
2. ATP:protein-L-histidine N(pi)-phosphotransferase (PHPT)
   ATP + Protein histidine → ADP + H+ + Protein N-pros-phosphohistidine  (cytosol)
   Genes: SMU108_RS01475 or SMU108_RS00835 or I6L88_RS00060 [WP_002263443.1]

Primary amine metabolism
1. N-Methyl-2-oxoglutaramate methylamidohydrolase (MOGMAH)
   H2O + N-Methyl-2-oxoglutaramate ⇌ 2-Oxoglutarate + methylammonium  (cytosol)
   Genes: SMU108_RS08615 or WP_002269342.1 or WP_002282757.1

Cyanoamino acid metabolism
1. (Z)-phenylacetaldehyde-oxime hydro-lyase (PACALDOHL)
   (Z)-Phenylacetaldehyde oxime ⇌ Benzyl cyanide + H2O  (cytosol)
   Genes: SMU108_RS02035 or WP_002264942.1

Oxidative phosphorylation
1. Inorganic Diphosphatase (PPA), EC 3.6.1.1
   H2O + Diphosphate → H+ + 2 phosphate  (cytosol)
   Genes: SMU108_RS02745 or I6L88_RS01335 [WP_002262586.1]

Vitamin A metabolism
1. Retinol Dehydrogenase (All-Trans) (RDH1), EC 1.1.1.1, 1.1.1.105
   NAD+ + All-trans-Retinol ⇌ H+ + NADH + All-trans-Retinal  (cytosol)
   Genes: SMU108_RS05310 or SMU108_RS07675
2. Retinol Isomerase (11-Cis) (RETI1), EC 5.2.1.7
   All-trans-Retinol ⇌ 11-cis-retinol  (cytosol)
   Genes: tpiA [WP_002263313.1]

Lipoate metabolism
1. RE1944 (RE1944C), EC 2.3.1.65
   ATP + Lipoate ⇌ lipoyl-AMP(1-) + Diphosphate  (cytosol)
   Genes: SMU108_RS07740

Carbon fixation in photosynthetic organisms
1. Sedoheptulose 1,7-bisphosphate 1-phosphohydrolase (S17BPH)
   H2O + Sedoheptulose 1,7-bisphosphate → phosphate + Sedoheptulose 7-phosphate  (cytosol)
   Genes: SMU108_RS06320

Selenoamino acid metabolism
1. Se-Adenosylselenohomocysteine Hydrolase (SEAHCYSHYD), EC 3.3.1.1
   H2O + Se-Adenosylselenohomocysteine → Adenosine + Selenohomocysteine  (cytosol)
   Genes: SMU108_RS00550 or I6L88_RS00675 [WP_002263473.1]

ROS detoxification
1. Superoxide Dismutase (SPODM), EC 1.15.1.1
   2 H+ + 2 superoxide → Hydrogen peroxide + O2  (cytosol)
   Genes: SMU108_RS01850
2. hydrogen peroxide reductase (thioredoxin) (THIORDXi), EC 1.11.1.7
   Hydrogen peroxide + Reduced thioredoxin → 2 H2O + Oxidized thioredoxin  (cytosol)
   Genes: I6L88_RS03630 [WP_002268730.1] or SMU108_RS05315

Taurine and hypotaurine metabolism
1. Hypotaurine:NAD+ Oxidoreductase (r0381)
   H2O + Hypotaurine + NAD+ ⇌ H+ + NADH + Taurine  (cytosol)
   Genes: WP_002269542.1
2. L-arginine:taurine amidinotransferase (TAUAT)
   L-arginine + Taurine ⇌ Ornithine + Taurocyamine  (cytosol)
   Genes: SMU108_RS04815

Others
1. triphosphoribosyl-dephospho-CoA synthase (TPRDPCOAS)
   ATP + Dephospho-CoA + H+ ⇌ Adenine + 2-(5-triphosphoribosyl)-3-dephospho-CoA  (cytosol)
   Genes: SMU108_RS00720 or upp [WP_002262598.1] or SMU108_RS02805

CoA catabolism
1. ATP:Pantothenate 4-Phosphotransferase (r0679), EC 2.7.1.33
   N-[(R)-pantothenoyl]-L-cysteinate + ATP ⇌ N-((R)-4-Phosphopantothenoyl)-L-cysteine + ADP + H+  (cytosol)
   Genes: SMU108_RS08075

Bile acid synthesis
1. Alcohol Dehydrogenase Bile Acid Biosynthesis (r0739)
   NAD+ + 5beta-cholestane-3alpha,7alpha,26-triol ⇌ H+ + NADH + 3alpha,7alpha-dihydroxy-5beta-cholestan-26-al  (cytosol)
   Genes: SMU108_RS05310 or SMU108_RS07675